AGORA2 Staphylococcus aureus subsp aureus 122051: Glycerophospholipid metabolism (part 2 of 2)
Organism: Staphylococcus aureus subsp aureus 122051
160 reactions and 22 genes.

- CDP-1,2-diisotetradecanoylglycerol (12-methyl-tridecanoyl, iso-C14) + Glycerol 3-phosphate → CMP + H+ + Phosphatidylglycerophosphate (12-methyltridecanoyl, iso-C14) in the cytosol. isotetradecanoyl-CDPdiacylglycerolsn-glycerol-3-phosphate 3-phosphatidyltransferase (EC 2.7.8.5), encoded by S122051_RS10170.
- Glycerol 3-phosphate + H+ + fa3coa,Iso-C15:0 CoA Isopentadecanoyl-CoA → 1-isopentadecanoyl-sn-glycerol 3-phosphate (13-methyl-tetradecanoyl, iso-C15) + CoA in the cytosol. isopentadecanoyl-glycerol-3-phosphate O-acyltransferase (EC 2.3.1.15), encoded by S122051_RS16565 and S122051_RS09905.
- 1-isopentadecanoyl-sn-glycerol 3-phosphate (13-methyl-tetradecanoyl, iso-C15) + fa3coa,Iso-C15:0 CoA Isopentadecanoyl-CoA → CoA + H+ + 1,2-diisopentadecanoyl-sn-glycerol 3-phosphate (13-methyl-tetradecanoyl, iso-C15) in the cytosol. isopentadecanoyl-1-acylglycerol-3-phosphate O-acyltransferase (EC 2.3.1.51), encoded by S122051_RS12520.
- CTP + H+ + 1,2-diisopentadecanoyl-sn-glycerol 3-phosphate (13-methyl-tetradecanoyl, iso-C15) → CDP-1,2-diisopentadecanoylglycerol (13-methyl-tetradecanoyl, iso-C15) + Diphosphate in the cytosol. isopentadecanoyl-phosphatidate cytidylyltransferase (EC 2.7.7.41), encoded by S122051_RS10060.
- CDP-1,2-diisopentadecanoylglycerol (13-methyl-tetradecanoyl, iso-C15) + Glycerol 3-phosphate → CMP + H+ + Phosphatidylglycerophosphate (13-methyltetradecanoyl, iso-C15) in the cytosol. isopentadecanoyl-CDPdiacylglycerolsn-glycerol-3-phosphate 3-phosphatidyltransferase (EC 2.7.8.5), encoded by S122051_RS10170.
- Glycerol 3-phosphate + H+ + fa6coa,Iso-C16:0 CoA Isohexadecanoyl-CoA → 1-isohexadecanoyl-sn-glycerol 3-phosphate (14-methyl-pentadecanoyl, iso-C16) + CoA in the cytosol. isohexadecanoyl-glycerol-3-phosphate O-acyltransferase (EC 2.3.1.15), encoded by S122051_RS16565 and S122051_RS09905.
- 1-isohexadecanoyl-sn-glycerol 3-phosphate (14-methyl-pentadecanoyl, iso-C16) + fa6coa,Iso-C16:0 CoA Isohexadecanoyl-CoA → CoA + H+ + 1,2-diisohexadecanoyl-sn-glycerol 3-phosphate (14-methyl-pentadecanoyl, iso-C16) in the cytosol. isohexadecanoyl-1-acylglycerol-3-phosphate O-acyltransferase (EC 2.3.1.51), encoded by S122051_RS12520.
- CTP + H+ + 1,2-diisohexadecanoyl-sn-glycerol 3-phosphate (14-methyl-pentadecanoyl, iso-C16) → CDP-1,2-diisohexadecanoylglycerol (14-methyl-pentadecanoyl, iso-C16) + Diphosphate in the cytosol. isohexadecanoyl-phosphatidate cytidylyltransferase (EC 2.7.7.41), encoded by S122051_RS10060.
- CDP-1,2-diisohexadecanoylglycerol (14-methyl-pentadecanoyl, iso-C16) + Glycerol 3-phosphate → CMP + H+ + Phosphatidylglycerophosphate (14-methylpentadecanoyl, iso-C16) in the cytosol. isohexadecanoyl-CDPdiacylglycerolsn-glycerol-3-phosphate 3-phosphatidyltransferase (EC 2.7.8.5), encoded by S122051_RS10170.
- Glycerol 3-phosphate + fa11coa, Iso-C17:0 CoA Isoheptadecanoyl-CoA → 1-isoheptadecanoyl-sn-glycerol 3-phosphate (15-methyl-hexadecanoyl, iso-C17) + CoA in the cytosol. isoheptadecanoyl-glycerol-3-phosphate O-acyltransferase (EC 2.3.1.15), encoded by S122051_RS09905 and S122051_RS16565.
- 1-isoheptadecanoyl-sn-glycerol 3-phosphate (15-methyl-hexadecanoyl, iso-C17) + fa11coa, Iso-C17:0 CoA Isoheptadecanoyl-CoA → CoA + 1,2-diisoheptadecanoyl-sn-glycerol 3-phosphate (15-methyl-hexadecanoyl, iso-C17) in the cytosol. isoheptadecanoyl-1-acylglycerol-3-phosphate O-acyltransferase (EC 2.3.1.51), encoded by S122051_RS12520.
- CTP + H+ + 1,2-diisoheptadecanoyl-sn-glycerol 3-phosphate (15-methyl-hexadecanoyl, iso-C17) → CDP-1,2-diisoheptadecanoylglycerol (15-methyl-hexadecanoyl, iso-C17) + Diphosphate in the cytosol. isoheptadecanoyl-phosphatidate cytidylyltransferase (EC 2.7.7.41), encoded by S122051_RS10060.
- CDP-1,2-diisoheptadecanoylglycerol (15-methyl-hexadecanoyl, iso-C17) + Glycerol 3-phosphate → CMP + H+ + Phosphatidylglycerophosphate (15-methyl-hexadecanoyl, iso-C17) in the cytosol. isoheptadecanoyl-CDPdiacylglycerolsn-glycerol-3-phosphate 3-phosphatidyltransferase (EC 2.7.8.5), encoded by S122051_RS10170.
- H2O + Phosphatidylglycerophosphate (15-methyl-hexadecanoyl, iso-C17) → Phosphatidylglycerol (15-methyl-hexadecanoyl, iso-C17) + phosphate in the cytosol. isoheptadecanoyl-Phosphatidylglycerophosphate phosphohydrolase (EC 3.1.3.27), no gene assigned.
- CDP-1,2-diisoheptadecanoylglycerol (15-methyl-hexadecanoyl, iso-C17) + L-serine → CMP + H+ + Phosphatidylserine (15-methyl-hexadecanoyl, iso-C17) in the cytosol. isoheptadecanoyl-CDPdiacylglycerol-serine O-phosphatidyltransferase (EC 2.7.8.8), no gene assigned.
- H+ + Phosphatidylserine (15-methyl-hexadecanoyl, iso-C17) → CO2 + Phosphatidylethanolamine (15-methyl-hexadecanoyl, iso-C17) in the cytosol. isoheptadecanoyl-phosphatidylserine decarboxylase (EC 4.1.1.65), no gene assigned.
- H2O + 1,2-diisoheptadecanoyl-sn-glycerol 3-phosphate (15-methyl-hexadecanoyl, iso-C17) → 1,2-Diisoheptadecanoyl-sn-glycerol + phosphate in the cytosol. isoheptadecanoyl-phosphatidic acid phosphatase (EC 3.1.3.4), no gene assigned.
- 1,2-Diisoheptadecanoyl-sn-glycerol + ATP → ADP + H+ + 1,2-diisoheptadecanoyl-sn-glycerol 3-phosphate (15-methyl-hexadecanoyl, iso-C17) in the cytosol. isoheptadecanoyl-Diacylglycerol kinase (EC 2.7.1.107), encoded by S122051_RS04725.
- CTP + Glycerol 3-phosphate + H+ → CDPglycerol + Diphosphate in the cytosol. glycerol-3-phosphate cytidylyltransferase (EC 2.7.7.39), encoded by S122051_RS16115.
- Glycerol 3-phosphate + NAD+ ⇌ Dihydroxyacetone phosphate + H+ + NADH in the cytosol. Glycerol-3-Phosphate Dehydrogenase (NAD) (EC 1.1.1.94), encoded by S122051_RS11305.
- Dihydroxyacetone phosphate + H2O → glycerone + phosphate in the cytosol. Alkaline Phosphatase (EC 3.1.3.1), encoded by S122051_RS13350.
- Glycerol 3-phosphate + NADP+ → Dihydroxyacetone phosphate + H+ + NADPH in the cytosol. glycerol-3-phosphate dehydrogenase (NADP) (EC 1.1.1.94), encoded by S122051_RS11305.
- Glycerol 3-phosphate + Ubiquinone-8 → Dihydroxyacetone phosphate + Ubiquinol-8 in the cytosol. glycerol-3-phosphate dehydrogenase (ubiquinone-8) (EC 1.1.99.5), encoded by S122051_RS10255.
- Glycerol 3-phosphate + Menaquinone 8 → Dihydroxyacetone phosphate + Menaquinol 8 in the cytosol. glycerol-3-phosphate dehydrogenase (menaquinone-8) (EC 1.1.99.5), encoded by S122051_RS10255.
- 2-Demethylmenaquinone 8 + Glycerol 3-phosphate → 2-Demethylmenaquinol 8 + Dihydroxyacetone phosphate in the cytosol. glycerol-3-phosphate dehydrogenase (demethylmenaquinone-8) (EC 1.1.99.5), encoded by S122051_RS10255.
- FAD + Glycerol 3-phosphate → Dihydroxyacetone phosphate + FADH2 in the cytosol. glycerol 3 phosphate dehydrogenase FAD irreversible, encoded by S122051_RS10255.
- CDP-1,2-dioctadecanoylglycerol + L-serine → CMP + H+ + phosphatidylserine (dioctadecanoyl, n-C18:0) in the cytosol. Phosphatidylserine syntase (n-C18:0) (EC 2.7.8.8), no gene assigned.
- H+ + phosphatidylserine (dioctadecanoyl, n-C18:0) → CO2 + phosphatidylethanolamine (dioctadecanoyl, n-C18:0) in the cytosol. Phosphatidylserine decarboxylase (n-C18:0) (EC 4.1.1.65), no gene assigned.
- 1,2-Dianteisopentadecanoyl-sn-glycerol + UDPglucose ⇌ H+ + Monoglucosyl-1,2 dianteisopentadecanoylglycerol + UDP in the cytosol. anteisopentadecanoyl-UDP-glucosyltransferase (monoglucosyl), encoded by S122051_RS14705.
- Monoglucosyl-1,2 dianteisopentadecanoylglycerol + UDPglucose ⇌ Diglucosyl-1,2 dianteisopentadecanoylglycerol + H+ + UDP in the cytosol. anteisopentadecanoyl-UDP-glucosyltransferase (diglucosyl), encoded by S122051_RS14705.
- ATP + CoA + Pimelate → AMP + Pimeloyl-CoA + Diphosphate in the cytosol. 6-carboxyhexanoate-CoA ligase (EC 6.2.1.14), no gene assigned.
- 1,2-Diacyl-sn-glycerol (didodecanoyl, n-C12:0) + ATP → ADP + H+ + 1,2-didodecanoyl-sn-glycerol 3-phosphate in the cytosol. diacylglycerol kinase (n-C12:0) (EC 2.7.1.107), encoded by S122051_RS04725.
- 1,2-Diacyl-sn-glycerol (ditetradecanoyl, n-C14:0) + ATP → ADP + H+ + 1,2-ditetradecanoyl-sn-glycerol 3-phosphate in the cytosol. diacylglycerol kinase (n-C14:0) (EC 2.7.1.107), encoded by S122051_RS04725.
- 1,2-Diacyl-sn-glycerol (ditetradec-7-enoyl, n-C14:1) + ATP → ADP + H+ + 1,2-ditetradec-7-enoyl-sn-glycerol 3-phosphate in the cytosol. diacylglycerol kinase (n-C14:1) (EC 2.7.1.107), encoded by S122051_RS04725.
- 1,2-Diacyl-sn-glycerol (dihexadecanoyl, n-C16:0) + ATP → ADP + H+ + 1,2-dihexadecanoyl-sn-glycerol 3-phosphate in the cytosol. diacylglycerol kinase (n-C16:0) (EC 2.7.1.107), encoded by S122051_RS04725.
- 1,2-Diacyl-sn-glycerol (dihexadec-9-enoyl, n-C16:1) + ATP → ADP + H+ + 1,2-dihexadec-9-enoyl-sn-glycerol 3-phosphate in the cytosol. diacylglycerol kinase (n-C16:1) (EC 2.7.1.107), encoded by S122051_RS04725.
- 1,2-Diacyl-sn-glycerol (dioctadec-11-enoyl, n-C18:1) + ATP → ADP + H+ + 1,2-dioctadec-11-enoyl-sn-glycerol 3-phosphate in the cytosol. diacylglycerol kinase (n-C18:1) (EC 2.7.1.107), encoded by S122051_RS04725.
- sn-Glycero-3-phosphocholine + H2O → Choline + Glycerol 3-phosphate + H+ in the cytosol. Glycerophosphodiester Phosphodiesterase (Glycerophosphocholine) (EC 3.1.4.2, 3.1.4.46), encoded by (S122051_RS14210 or S122051_RS11055 or S122051_RS12490) or (S122051_RS04580 or S122051_RS08700).
- 1,2-Dianteisopentadecanoyl-sn-glycerol + ATP → ADP + H+ + 1,2-dianteisopentadecanoyl-sn-glycerol 3-phosphate (12-methyl-tetradecanoyl, anteiso-C15) in the cytosol. anteisopentadecanoyl-Diacylglycerol kinase (EC 2.7.1.107), encoded by S122051_RS04725.
- 1,2-Diisohexadecanoyl-sn-glycerol + ATP → ADP + H+ + 1,2-diisohexadecanoyl-sn-glycerol 3-phosphate (14-methyl-pentadecanoyl, iso-C16) in the cytosol. isohexadecanoyl-Diacylglycerol kinase (EC 2.7.1.107), encoded by S122051_RS04725.
- 1,2-Diisopentadecanoyl-sn-glycerol + ATP → ADP + H+ + 1,2-diisopentadecanoyl-sn-glycerol 3-phosphate (13-methyl-tetradecanoyl, iso-C15) in the cytosol. isopentadecanoyl-Diacylglycerol kinase (EC 2.7.1.107), encoded by S122051_RS04725.
- 1,2-Diisotetradecanoyl-sn-glycerol + ATP → ADP + H+ + 1,2-diisotetradecanoyl-sn-glycerol 3-phosphate (12-methyl-tridecanoyl, iso-C14) in the cytosol. isotetradecanoyl-Diacylglycerol kinase (EC 2.7.1.107), encoded by S122051_RS04725.
- 1-Acyl-sn-glycero-3-phosphoethanolamine (n-C12:0) + H2O → laurate + sn-Glycero-3-phosphoethanolamine + H+ in the cytosol. Lysophospholipase L1 (2-acylglycerophosphoethanolamine, n-C12:0) (EC 3.1.1.5), encoded by S122051_RS12710 or S122051_RS10260.
- sn-Glycero-3-phosphoethanolamine + H2O → Ethanolamine + Glycerol 3-phosphate + H+ in the cytosol. Glycerophosphodiester phosphodiesterase (Glycerophosphoethanolamine) (EC 3.1.4.46), encoded by (S122051_RS14210 or S122051_RS11055 or S122051_RS12490) or (S122051_RS04580 or S122051_RS08700).
- 1-Acyl-sn-glycero-3-phosphoethanolamine (n-C14:0) + H2O → sn-Glycero-3-phosphoethanolamine + H+ + tetradecanoate (n-C14:0) in the cytosol. Lysophospholipase L1 (2-acylglycerophosphoethanolamine, n-C14:0) (EC 3.1.1.5), encoded by S122051_RS10260 or S122051_RS12710.
- 1-Acyl-sn-glycero-3-phosphoethanolamine (n-C14:1) + H2O → sn-Glycero-3-phosphoethanolamine + H+ + tetradecenoate (n-C14:1) in the cytosol. Lysophospholipase L1 (2-acylglycerophosphoethanolamine, n-C14:1) (EC 3.1.1.5), encoded by S122051_RS12710 or S122051_RS10260.
- 1-Acyl-sn-glycero-3-phosphoethanolamine (n-C16:0) + H2O → sn-Glycero-3-phosphoethanolamine + H+ + Hexadecanoate (n-C16:0) in the cytosol. Lysophospholipase L1 (2-acylglycerophosphoethanolamine, n-C16:0) (EC 3.1.1.5), encoded by S122051_RS10260 or S122051_RS12710.
- 1-Acyl-sn-glycero-3-phosphoethanolamine (n-C16:1) + H2O → sn-Glycero-3-phosphoethanolamine + H+ + Hexadecenoate (n-C16:1) in the cytosol. Lysophospholipase L1 (2-acylglycerophosphoethanolamine, n-C16:1) (EC 3.1.1.5), encoded by S122051_RS10260 or S122051_RS12710.
- 1-Acyl-sn-glycero-3-phosphoethanolamine (n-C18:0) + H2O → sn-Glycero-3-phosphoethanolamine + H+ + octadecanoate (n-C18:0) in the cytosol. Lysophospholipase L1 (2-acylglycerophosphoethanolamine, n-C18:0) (EC 3.1.1.5), encoded by S122051_RS10260 or S122051_RS12710.
- 1-Acyl-sn-glycero-3-phosphoethanolamine (n-C18:1) + H2O → sn-Glycero-3-phosphoethanolamine + H+ + octadecenoate (n-C18:1) in the cytosol. Lysophospholipase L1 (2-acylglycerophosphoethanolamine, n-C18:1) (EC 3.1.1.5), encoded by S122051_RS12710 or S122051_RS10260.
- 1-Acyl-sn-glycero-3-phosphoglycerol (n-C12:0) + H2O → laurate + Glycerophosphoglycerol + H+ in the cytosol. Lysophospholipase L1 (2-acylglycerophosphoglycerol, n-C12:0) (EC 3.1.1.5), encoded by S122051_RS12710 or S122051_RS10260.
- Glycerophosphoglycerol + H2O → Glycerol 3-phosphate + Glycerol + H+ in the cytosol. Glycerophosphodiester phosphodiesterase (Glycerophosphoglycerol) (EC 3.1.4.46), encoded by (S122051_RS14210 or S122051_RS12490 or S122051_RS11055) or (S122051_RS04580 or S122051_RS08700).
- 1-Acyl-sn-glycero-3-phosphoglycerol (n-C14:0) + H2O → Glycerophosphoglycerol + H+ + tetradecanoate (n-C14:0) in the cytosol. Lysophospholipase L1 (2-acylglycerophosphoglycerol, n-C14:0) (EC 3.1.1.5), encoded by S122051_RS12710 or S122051_RS10260.
- 1-Acyl-sn-glycero-3-phosphoglycerol (n-C14:1) + H2O → Glycerophosphoglycerol + H+ + tetradecenoate (n-C14:1) in the cytosol. Lysophospholipase L1 (2-acylglycerophosphoglycerol, n-C14:1) (EC 3.1.1.5), encoded by S122051_RS10260 or S122051_RS12710.
- 1-Acyl-sn-glycero-3-phosphoglycerol (n-C16:0) + H2O → Glycerophosphoglycerol + H+ + Hexadecanoate (n-C16:0) in the cytosol. Lysophospholipase L1 (2-acylglycerophosphoglycerol, n-C16:0) (EC 3.1.1.5), encoded by S122051_RS12710 or S122051_RS10260.
- 1-Acyl-sn-glycero-3-phosphoglycerol (n-C16:1) + H2O → Glycerophosphoglycerol + H+ + Hexadecenoate (n-C16:1) in the cytosol. Lysophospholipase L1 (2-acylglycerophosphoglycerol, n-C16:1) (EC 3.1.1.5), encoded by S122051_RS12710 or S122051_RS10260.
- 1-Acyl-sn-glycero-3-phosphoglycerol (n-C18:0) + H2O → Glycerophosphoglycerol + H+ + octadecanoate (n-C18:0) in the cytosol. Lysophospholipase L1 (2-acylglycerophosphoglycerol, n-C18:0) (EC 3.1.1.5), encoded by S122051_RS10260 or S122051_RS12710.
- 1-Acyl-sn-glycero-3-phosphoglycerol (n-C18:1) + H2O → Glycerophosphoglycerol + H+ + octadecenoate (n-C18:1) in the cytosol. Lysophospholipase L1 (2-acylglycerophosphoglycerol, n-C18:1) (EC 3.1.1.5), encoded by S122051_RS12710 or S122051_RS10260.
- 2-dodecanoyl-sn-glycerol 3-phosphate + H2O → laurate + Glycerol 3-phosphate + 2 H+ in the cytosol. Lysophospholipase L2 (2-acylglycerophosphotidate, n-C12:0) (EC 3.1.1.5), encoded by S122051_RS10260 or S122051_RS12710.
- 2-tetradecanoyl-sn-glycerol 3-phosphate + H2O → Glycerol 3-phosphate + 2 H+ + tetradecanoate (n-C14:0) in the cytosol. Lysophospholipase L2 (2-acylglycerophosphotidate, n-C14:0) (EC 3.1.1.5), encoded by S122051_RS12710 or S122051_RS10260.
- 2-tetradec-7-enoyl-sn-glycerol 3-phosphate + H2O → Glycerol 3-phosphate + 2 H+ + tetradecenoate (n-C14:1) in the cytosol. Lysophospholipase L2 (2-acylglycerophosphotidate, n-C14:1) (EC 3.1.1.5), encoded by S122051_RS12710 or S122051_RS10260.
- 2-hexadecanoyl-sn-glycerol 3-phosphate + H2O → Glycerol 3-phosphate + 2 H+ + Hexadecanoate (n-C16:0) in the cytosol. Lysophospholipase L2 (2-acylglycerophosphotidate, n-C16:0) (EC 3.1.1.5), encoded by S122051_RS12710 or S122051_RS10260.
- 2-hexadec-9-enoyl-sn-glycerol 3-phosphate + H2O → Glycerol 3-phosphate + 2 H+ + Hexadecenoate (n-C16:1) in the cytosol. Lysophospholipase L2 (2-acylglycerophosphotidate, n-C16:1) (EC 3.1.1.5), encoded by S122051_RS12710 or S122051_RS10260.
- 2-octadecanoyl-sn-glycerol 3-phosphate + H2O → Glycerol 3-phosphate + 2 H+ + octadecanoate (n-C18:0) in the cytosol. Lysophospholipase L2 (2-acylglycerophosphotidate, n-C18:0) (EC 3.1.1.5), encoded by S122051_RS12710 or S122051_RS10260.
- 2-octadec-11-enoyl-sn-glycerol 3-phosphate + H2O → Glycerol 3-phosphate + 2 H+ + octadecenoate (n-C18:1) in the cytosol. Lysophospholipase L2 (2-acylglycerophosphotidate, n-C18:1) (EC 3.1.1.5), encoded by S122051_RS10260 or S122051_RS12710.
- 2-Acyl-sn-glycero-3-phosphoethanolamine (n-C12:0) + H2O → laurate + sn-Glycero-3-phosphoethanolamine + H+ in the cytosol. Lysophospholipase L2 (2-acylglycerophosphoethanolamine, n-C12:0) (EC 3.1.1.5), encoded by S122051_RS10260 or S122051_RS12710.
- 2-Acyl-sn-glycero-3-phosphoethanolamine (n-C14:0) + H2O → sn-Glycero-3-phosphoethanolamine + H+ + tetradecanoate (n-C14:0) in the cytosol. Lysophospholipase L2 (2-acylglycerophosphoethanolamine, n-C14:0) (EC 3.1.1.5), encoded by S122051_RS10260 or S122051_RS12710.
- 2-Acyl-sn-glycero-3-phosphoethanolamine (n-C14:1) + H2O → sn-Glycero-3-phosphoethanolamine + H+ + tetradecenoate (n-C14:1) in the cytosol. Lysophospholipase L2 (2-acylglycerophosphoethanolamine, n-C14:1) (EC 3.1.1.5), encoded by S122051_RS12710 or S122051_RS10260.
- 2-Acyl-sn-glycero-3-phosphoethanolamine (n-C16:0) + H2O → sn-Glycero-3-phosphoethanolamine + H+ + Hexadecanoate (n-C16:0) in the cytosol. Lysophospholipase L2 (2-acylglycerophosphoethanolamine, n-C16:0) (EC 3.1.1.5), encoded by S122051_RS10260 or S122051_RS12710.
- 2-Acyl-sn-glycero-3-phosphoethanolamine (n-C16:1) + H2O → sn-Glycero-3-phosphoethanolamine + H+ + Hexadecenoate (n-C16:1) in the cytosol. Lysophospholipase L2 (2-acylglycerophosphoethanolamine, n-C16:1) (EC 3.1.1.5), encoded by S122051_RS10260 or S122051_RS12710.
- 2-Acyl-sn-glycero-3-phosphoethanolamine (n-C18:0) + H2O → sn-Glycero-3-phosphoethanolamine + H+ + octadecanoate (n-C18:0) in the cytosol. Lysophospholipase L2 (2-acylglycerophosphoethanolamine, n-C18:0) (EC 3.1.1.5), encoded by S122051_RS12710 or S122051_RS10260.
- 2-Acyl-sn-glycero-3-phosphoethanolamine (n-C18:1) + H2O → sn-Glycero-3-phosphoethanolamine + H+ + octadecenoate (n-C18:1) in the cytosol. Lysophospholipase L2 (2-acylglycerophosphoethanolamine, n-C18:1) (EC 3.1.1.5), encoded by S122051_RS10260 or S122051_RS12710.
- 2-Acyl-sn-glycero-3-phosphoglycerol (n-C12:0) + H2O → laurate + Glycerophosphoglycerol + H+ in the cytosol. Lysophospholipase L2 (2-acylglycerophosphoglycerol, n-C12:0) (EC 3.1.1.5), encoded by S122051_RS10260 or S122051_RS12710.
- 2-Acyl-sn-glycero-3-phosphoglycerol (n-C14:0) + H2O → Glycerophosphoglycerol + H+ + tetradecanoate (n-C14:0) in the cytosol. Lysophospholipase L2 (2-acylglycerophosphoglycerol, n-C14:0) (EC 3.1.1.5), encoded by S122051_RS12710 or S122051_RS10260.
- 2-Acyl-sn-glycero-3-phosphoglycerol (n-C14:1) + H2O → Glycerophosphoglycerol + H+ + tetradecenoate (n-C14:1) in the cytosol. Lysophospholipase L2 (2-acylglycerophosphoglycerol, n-C14:1) (EC 3.1.1.5), encoded by S122051_RS12710 or S122051_RS10260.
- 2-Acyl-sn-glycero-3-phosphoglycerol (n-C16:0) + H2O → Glycerophosphoglycerol + H+ + Hexadecanoate (n-C16:0) in the cytosol. Lysophospholipase L2 (2-acylglycerophosphoglycerol, n-C16:0) (EC 3.1.1.5), encoded by S122051_RS10260 or S122051_RS12710.
- 2-Acyl-sn-glycero-3-phosphoglycerol (n-C16:1) + H2O → Glycerophosphoglycerol + H+ + Hexadecenoate (n-C16:1) in the cytosol. Lysophospholipase L2 (2-acylglycerophosphoglycerol, n-C16:1) (EC 3.1.1.5), encoded by S122051_RS10260 or S122051_RS12710.
- 2-Acyl-sn-glycero-3-phosphoglycerol (n-C18:0) + H2O → Glycerophosphoglycerol + H+ + octadecanoate (n-C18:0) in the cytosol. Lysophospholipase L2 (2-acylglycerophosphoglycerol, n-C18:0) (EC 3.1.1.5), encoded by S122051_RS12710 or S122051_RS10260.
- 2-Acyl-sn-glycero-3-phosphoglycerol (n-C18:1) + H2O → Glycerophosphoglycerol + H+ + octadecenoate (n-C18:1) in the cytosol. Lysophospholipase L2 (2-acylglycerophosphoglycerol, n-C18:1) (EC 3.1.1.5), encoded by S122051_RS10260 or S122051_RS12710.